pyrimidine deoxyribonucleotides biosynthesis from CTP in an organism or community that the file does not name
Subsystem of Generated by homology with MetaCyc database (JunGeng/Microbiota-D3), a genome-scale metabolic model of an organism or community that the file does not name. It holds 4 reactions and 4 genes.

- ATP + dCDP -> ADP + dCTP in the system. dCDP kinase (EC 2.7.4.6), encoded by WP_025015993.1.
- dUMP + (-)CH2H4folate -> DIHYDROFOLATE-GLU-N + dTMP in the system. dTMP synthase;thymidylate synthase;5,10-methylenetetrahydrofolate:dUMP C-methyltransferase (EC 2.1.1.45), encoded by WP_056947596.1 or WP_056947598.1.
- ATP + dTMP -> ADP + dTDP in the system. thymidylate kinase;dTMP kinase (EC 2.7.4.12, 2.7.4.13, 2.7.4.9), encoded by WP_025016438.1.
- ATP + dTDP -> ADP + dTTP in the system. dTDP kinase (EC 2.7.4.6), encoded by WP_025015993.1.